One subsystem of akk_GCF_018847155.1 (Zhangjyfree/fast-mic-manuscript), a genome-scale metabolic model of an organism or community that the file does not name: 7 reactions and 2 genes.

reaction | equation | compartment | EC | gene rule | PMID
sn-Glycerol-3-phosphate:NAD+ 2-oxidoreductase | H+ + NADH + Glycerone-phosphate → NAD + Glycerol-3-phosphate | cytosol | 1.1.1.94 | NZ_CP072024_1_950 | -
sn-Glycerol-3-phosphate:NADP+ 2-oxidoreductase | H+ + NADPH + Glycerone-phosphate → NADP + Glycerol-3-phosphate | cytosol | 1.1.1.94 | NZ_CP072024_1_950 | -
alpha-D-Glucose 1-phosphate 1,6-phosphomutase | Glucose-1-phosphate ⇌ D-glucose-6-phosphate | cytosol | 5.4.2.2 | NZ_CP072024_1_209 | -
D-Ribose 1,5-phosphomutase | Ribose 1-phosphate ⇌ ribose-5-phosphate | cytosol | 5.4.2.2 | NZ_CP072024_1_209 | -
alpha-D-Hexose 1-phosphate 1,6-phosphomutase | alpha-D-Hexose 1-phosphate ⇌ alpha-D-Hexose 6-phosphate | cytosol | 5.4.2.2 | NZ_CP072024_1_209 | -
alpha-D-glucose 1,6-phosphomutase | Glucose-1-phosphate ⇌ beta-D-Glucose 6-phosphate | cytosol | 5.4.2.2 | NZ_CP072024_1_209 | -
D-Ribose 1,5-phosphomutase | Ribose 1-phosphate ⇌ alpha-D-Ribose 5-phosphate | cytosol | 5.4.2.2 | NZ_CP072024_1_209 | -

Subsystem: glucosylglycerol biosynthesis